Cardiolipin Biosynthesis CL(22:5(7Z,10Z,13Z,16Z,19Z)/22:6(4Z,7Z,10Z,13Z,16Z,19Z)/22:6(4Z,7Z,10Z,13Z,16Z,19Z)/18:1(11Z)) (SMP0080346, PW081362)

Organism: Bos taurus
Category: Metabolic

Description:
Cardiolipin (CL) is an important component of the inner mitochondrial membrane where it constitutes about 20% of the total lipid composition. It is essential for the optimal function of numerous enzymes that are involved in mitochondrial energy metabolism. (Wikipedia) Cardiolipin biosynthesis occurs mainly in the mitochondria, but there also exists an alternative synthesis route for CDP-diacylglycerol that takes place in the endoplasmic reticulum. This second route may supplement this pathway. All membrane-localized enzymes are coloured dark green in the image. First, dihydroxyacetone phosphate (or glycerone phosphate) from glycolysis is used by the cytosolic enzyme glycerol-3-phosphate dehydrogenase [NAD(+)] to synthesize sn-glycerol 3-phosphate. Second, the mitochondrial outer membrane enzyme glycerol-3-phosphate acyltransferase esterifies an acyl-group to the sn-1 position of sn-glycerol 3-phosphate to form 1-acyl-sn-glycerol 3-phosphate (lysophosphatidic acid or LPA). Third, the enzyme 1-acyl-sn-glycerol-3-phosphate acyltransferase converts LPA into phosphatidic acid (PA or 1,2-diacyl-sn-glycerol 3-phosphate) by esterifying an acyl-group to the sn-2 position of the glycerol backbone. PA is then transferred to the inner mitochondrial membrane to continue cardiolipin synthesis. Fourth, magnesium-dependent phosphatidate cytidylyltransferase catalyzes the conversion of PA into CDP-diacylglycerol. Fifth, CDP-diacylglycerol--glycerol-3-phosphate 3-phosphatidyltransferase synthesizes phosphatidylglycerophosphate (PGP). Sixth, phosphatidylglycerophosphatase and protein-tyrosine phosphatase dephosphorylates PGP to form phosphatidylglycerol (PG). Last, cardiolipin synthase catalyzes the synthesis of cardiolipin by transferring a phosphatidyl group from a second CDP-diacylglycerol to PG. It requires a divalent metal cation cofactor.

Reactions:
1. NADH + Dihydroxyacetone phosphate + Hydrogen Ion => NAD + Glycerol 3-phosphate; catalysed by Glycerol-3-phosphate dehydrogenase [NAD(+)], cytoplasmic (GPD1)
2. Clupanodonoyl-CoA + Glycerol 3-phosphate => Coenzyme A + LPA(22:5(7Z,10Z,13Z,16Z,19Z)/0:0); catalysed by Dihydroxyacetone phosphate acyltransferase (GNPAT)
3. Docosahexaenoyl-CoA + LPA(22:5(7Z,10Z,13Z,16Z,19Z)/0:0) => Coenzyme A + PA(22:5(7Z,10Z,13Z,16Z,19Z)/22:6(4Z,7Z,10Z,13Z,16Z,19Z)); catalysed by 1-acyl-sn-glycerol-3-phosphate acyltransferase delta (AGPAT4)
4. Transport: PA(22:5(7Z,10Z,13Z,16Z,19Z)/22:6(4Z,7Z,10Z,13Z,16Z,19Z)) [Mitochondrial Outer Membrane] => PA(22:5(7Z,10Z,13Z,16Z,19Z)/22:6(4Z,7Z,10Z,13Z,16Z,19Z)) [Mitochondrial Inner Membrane]
5. Cytidine triphosphate + PA(22:5(7Z,10Z,13Z,16Z,19Z)/22:6(4Z,7Z,10Z,13Z,16Z,19Z)) => Pyrophosphate + CDP-DG(22:5(7Z,10Z,13Z,16Z,19Z)/22:6(4Z,7Z,10Z,13Z,16Z,19Z)); catalysed by Phosphatidate cytidylyltransferase 2 (CDS2); EC 2.7.7.41
6. CDP-DG(22:5(7Z,10Z,13Z,16Z,19Z)/22:6(4Z,7Z,10Z,13Z,16Z,19Z)) + Glycerol 3-phosphate => Cytidine monophosphate + PGP(22:5(7Z,10Z,13Z,16Z,19Z)/22:6(4Z,7Z,10Z,13Z,16Z,19Z)); catalysed by CDP-diacylglycerol--glycerol-3-phosphate 3-phosphatidyltransferase, mitochondrial (PGS1); EC 2.7.8.5
7. Water + PGP(22:5(7Z,10Z,13Z,16Z,19Z)/22:6(4Z,7Z,10Z,13Z,16Z,19Z)) => Phosphate + PG(22:5(7Z,10Z,13Z,16Z,19Z)/22:6(4Z,7Z,10Z,13Z,16Z,19Z)); catalysed by Protein tyrosine phosphatase, mitochondrial 1 (PTPMT1)
8. CDP-DG(22:6(4Z,7Z,10Z,13Z,16Z,19Z)/18:1(11Z)) + PG(22:5(7Z,10Z,13Z,16Z,19Z)/22:6(4Z,7Z,10Z,13Z,16Z,19Z)) => Cytidine monophosphate + CL(22:5(7Z,10Z,13Z,16Z,19Z)/22:6(4Z,7Z,10Z,13Z,16Z,19Z)/22:6(4Z,7Z,10Z,13Z,16Z,19Z)/18:1(11Z)); catalysed by CRLS1 protein (CRLS1)

Linked pathways:
Glycolysis via Dihydroxyacetone phosphate

Proteins:
Glycerol-3-phosphate dehydrogenase [NAD(+)], cytoplasmic (GPD1, Q5EA88); Phosphatidate cytidylyltransferase 2 (CDS2, A0JNC1); Dihydroxyacetone phosphate acyltransferase (GNPAT, A4IF87); CDP-diacylglycerol--glycerol-3-phosphate 3-phosphatidyltransferase, mitochondrial (PGS1, Q2KJ28); CRLS1 protein (CRLS1, A5PJS7); Protein tyrosine phosphatase, mitochondrial 1 (PTPMT1, Q2NKZ7); 1-acyl-sn-glycerol-3-phosphate acyltransferase delta (AGPAT4, Q5E9R2)

Metabolites:
CDP-DG(22:5(7Z,10Z,13Z,16Z,19Z)/22:6(4Z,7Z,10Z,13Z,16Z,19Z)); CDP-DG(22:6(4Z,7Z,10Z,13Z,16Z,19Z)/18:1(11Z)); CL(22:5(7Z,10Z,13Z,16Z,19Z)/22:6(4Z,7Z,10Z,13Z,16Z,19Z)/22:6(4Z,7Z,10Z,13Z,16Z,19Z)/18:1(11Z)); Clupanodonoyl-CoA; Coenzyme A; Cytidine monophosphate; Cytidine triphosphate; Dihydroxyacetone phosphate; Docosahexaenoyl-CoA; Glycerol 3-phosphate; Hydrogen Ion; LPA(22:5(7Z,10Z,13Z,16Z,19Z)/0:0); NAD; NADH; PA(22:5(7Z,10Z,13Z,16Z,19Z)/22:6(4Z,7Z,10Z,13Z,16Z,19Z)); PG(22:5(7Z,10Z,13Z,16Z,19Z)/22:6(4Z,7Z,10Z,13Z,16Z,19Z)); PGP(22:5(7Z,10Z,13Z,16Z,19Z)/22:6(4Z,7Z,10Z,13Z,16Z,19Z)); Phosphate; Pyrophosphate; Water